Cardiolipin Biosynthesis CL(i-15:0/19:0/20:0/i-22:0) (SMP0328292, PW333981)

Organism: Mus musculus
Category: Metabolite Pathway / Metabolic
Propagated by homology from PW247532

Reactions among these elements:
1. Dihydroxyacetone phosphate + NADH => Glycerol 3-phosphate + NAD; enzyme: Glycerol-3-phosphate dehydrogenase [NAD(+)], cytoplasmic (Gpd1)
2. Isopentadecanoyl-CoA + Glycerol 3-phosphate => Coenzyme A + LysoPA(i-15:0/0:0); enzyme: Glycerol-3-phosphate acyltransferase

Proteins:
Glycerol-3-phosphate dehydrogenase [NAD(+)], cytoplasmic (Gpd1, P13707); Glycerol-3-phosphate dehydrogenase [NAD(+)], cytoplasmic (Gpd1, Q5DTS5); 1-Acyl-sn-glycerol-3-phosphate acyltransferase epsilon (Agpat5, Q9D1E8); 1-acyl-sn-glycerol-3-phosphate acyltransferase epsilon (Agpat5, Q8CGN6); Phosphatidate cytidylyltransferase 2 (Cds2, Q99L43); Phosphatidate cytidylyltransferase 2 (Cds2, Q6NSU1); CDP-diacylglycerol--glycerol-3-phosphate 3-phosphatidyltransferase, mitochondrial (Pgs1, Q8BHF7); CDP-diacylglycerol--glycerol-3-phosphate 3-phosphatidyltransferase, mitochondrial (Pgs1, Q8R4R7); Phosphatidylglycerophosphatase and protein-tyrosine phosphatase 1 (Ptpmt1, Q66GT5); Phosphatidylglycerophosphatase and protein-tyrosine phosphatase 1 (Ptpmt1, Q9D622); Glycerol-3-phosphate acyltransferase; Cardiolipin synthase

Genes in the diagram:
Gpam, Crls1

Metabolites:
Coenzyme A; Cytidine monophosphate; Cytidine triphosphate; Dihydroxyacetone phosphate; Glycerol 3-phosphate; Hydrogen Ion; Isopentadecanoyl-CoA; LysoPA(i-15:0/0:0); NAD; NADH; Nonadecanoyl-CoA; PG(16:0/16:0); Phosphate; Pyrophosphate; Water

Description:
Cardiolipin (CL) is an important component of the inner mitochondrial membrane where it constitutes about 20% of the total lipid composition. It is essential for the optimal function of numerous enzymes that are involved in mitochondrial energy metabolism (Wikipedia). Cardiolipin biosynthesis occurs mainly in the mitochondria, but there also exists an alternative synthesis route for CDP-diacylglycerol that takes place in the endoplasmic reticulum. This second route may supplement this pathway. All membrane-localized enzymes are coloured dark green in the image. First, dihydroxyacetone phosphate (or glycerone phosphate) from glycolysis is used by the cytosolic enzyme glycerol-3-phosphate dehydrogenase [NAD(+)] to synthesize sn-glycerol 3-phosphate. Second, the mitochondrial outer membrane enzyme glycerol-3-phosphate acyltransferase esterifies an acyl-group to the sn-1 position of sn-glycerol 3-phosphate to form 1-acyl-sn-glycerol 3-phosphate (lysophosphatidic acid or LPA). Third, the enzyme 1-acyl-sn-glycerol-3-phosphate acyltransferase converts LPA into phosphatidic acid (PA or 1,2-diacyl-sn-glycerol 3-phosphate) by esterifying an acyl-group to the sn-2 position of the glycerol backbone. PA is then transferred to the inner mitochondrial membrane to continue cardiolipin synthesis. Fourth, magnesium-dependent phosphatidate cytidylyltransferase catalyzes the conversion of PA into CDP-diacylglycerol. Fifth, CDP-diacylglycerol--glycerol-3-phosphate 3-phosphatidyltransferase synthesizes phosphatidylglycerophosphate (PGP). Sixth, phosphatidylglycerophosphatase and protein-tyrosine phosphatase dephosphorylates PGP to form phosphatidylglycerol (PG). Last, cardiolipin synthase catalyzes the synthesis of cardiolipin by transferring a phosphatidyl group from a second CDP-diacylglycerol to PG. It requires a divalent metal cation cofactor.

References:
PMID 3027100, PMID 3755721, PMID 3015943, PMID 1721057, PMID 16682971, PMID 16141072